# Bacterial secretion system - Mycolicibacterium smegmatis INHR2
KEGG pathway msh03070
Organism: Mycolicibacterium smegmatis INHR2 (Prokaryotes > Bacteria > Actinomycetota > Mycolicibacterium)
Projected from a reference pathway through KEGG orthologs, so not all of it need apply to this organism.
Class: Environmental Information Processing > Membrane transport

Gram-negative bacteria secrete a wide range of proteins whose functions include biogenesis of organelles, such as pilli and flagella, nutrient acquisition, virulence, and efflux of drugs and other toxins. Six distinct secretion systems have been shown to mediate protein export through the inner and outer membranes of Gram-negative bacteria. These pathways are highly conserved throughout the Gram-negative bacterial species. In Gram-positive bacteria, secreted proteins are commonly translocated across the single membrane by the Sec pathway or the two-arginine (Tat) pathway.

## Genes
* LI98_14745: preprotein translocase subunit SecD [K03072]
* LI98_14750: preprotein translocase subunit SecF [K03074]
* LI98_06700: preprotein translocase subunit SecE [K03073]
* LI98_15370: preprotein translocase subunit SecG [K03075]
* LI98_07410: preprotein translocase subunit SecY [K03076]
* LI98_14740: preprotein translocase subunit YajC [K03210]
* LI98_34275: protein translocase component YidC [K03217]
* LI98_09385: preprotein translocase subunit SecA [K03070; EC 7.4.2.8]
* secA (LI98_18175): preprotein translocase subunit SecA [K03070; EC 7.4.2.8]
* LI98_12060: cell division protein FtsY [K03110]
* LI98_12090: signal recognition particle [K03106; EC 3.6.5.4]
* LI98_19320: preprotein translocase subunit TatA [K03116]
* LI98_25080: preprotein translocase subunit TatB [K03117]
* LI98_19315: preprotein translocase subunit TatC [K03118]
